Metabolic pathways - Rodentibacter pneumotropicus (part 5 of 5)
KEGG pathway rpne01100
Organism: Rodentibacter pneumotropicus (Prokaryotes > Bacteria > other Gammaproteobacteria > Rodentibacter)
Genes are placed on KEGG's reference pathway by orthology. The organism may not use every step.

Further reactions:
  Nicotinate D-ribonucleoside <=> Nicotinate. Nicotinate D-ribonucleoside + Orthophosphate <=> Nicotinate + alpha-D-Ribose 1-phosphate + H+ (R02295, EC 2.4.2.1). Catalysed by purine-nucleoside phosphorylase: deoD.
  NAD+ <=> NADP+. ATP + NAD+ <=> ADP + NADP+ (R00104, EC 2.7.1.23). Catalysed by NAD+ kinase: ppnK_1 (NCTC8284_03201), ppnK_2 (NCTC8284_03202).
  NAD+ <=> NADP+. NADPH + NAD+ + H+ <=> NADP+ + NADH + H+ (R13176, EC 7.1.1.1). Catalysed by proton-translocating NAD(P)+ transhydrogenase subunit alpha: pntA_1 (NCTC8284_02601); proton-translocating NAD(P)+ transhydrogenase subunit beta: pntB_2 (NCTC8284_02600).
  dGDP <=> dGTP. dGTP + Pyruvate <=> dGDP + Phosphoenolpyruvate (R01858, EC 2.7.1.40). Catalysed by pyruvate kinase: pykA_2.
  dGDP <=> dGMP. ATP + dGMP <=> ADP + dGDP (R02090, EC 2.7.4.8). Catalysed by guanylate kinase: gmk_1, gmk_2.
  dCDP <=> dCMP. ATP + dCMP <=> ADP + dCDP (R01665, EC 2.7.4.25). Catalysed by CMP/dCMP kinase: cmk.
  L-Alanine <=> Pyruvate. L-Alanine + NAD+ + H2O <=> Pyruvate + Ammonia + NADH + H+ (R00396, EC 1.4.1.1). Catalysed by alanine dehydrogenase: pntA_2 (NCTC8284_03089).
  L-Alanine <=> D-Alanine (R00401, EC 5.1.1.1). Catalysed by alanine racemase: alr_2 (NCTC8284_01725).
  Formate <=> CO2. Formate + NAD+ <=> H+ + CO2 + NADH (R00519, EC 1.17.1.9). Catalysed by formate dehydrogenase major subunit: fdxG (NCTC8284_03243); formate dehydrogenase iron-sulfur subunit: fdxH (NCTC8284_03244).
  Indole <=> L-Tryptophan. L-Tryptophan + H2O <=> Indole + Pyruvate + Ammonia (R00673, EC 4.1.99.1). Catalysed by tryptophanase: tnaA_1 (NCTC8284_00193).
  Indole <=> L-Tryptophan. L-Serine + Indole <=> L-Tryptophan + H2O (R00674, EC 4.2.1.20). Catalysed by tryptophan synthase alpha chain: trpA_2; tryptophan synthase beta chain: trpB_1, trpB_2.
  Pyridoxal phosphate <=> Pyridoxamine phosphate. Pyridoxamine phosphate + H2O + Oxygen <=> Pyridoxal phosphate + Ammonia + Hydrogen peroxide (R00277, EC 1.4.3.5). Catalysed by pyridoxamine 5'-phosphate oxidase: pdxH.
  Pyridoxamine phosphate <=> Pyridoxamine. ATP + Pyridoxamine <=> ADP + Pyridoxamine phosphate (R02493, EC 2.7.1.35). Catalysed by pyridoxine kinase: pdxY_1.
  D-Gluconic acid <=> D-Glucono-1,5-lactone. D-Glucono-1,5-lactone + H2O <=> D-Gluconic acid (R01519, EC 3.1.1.17). Catalysed by gluconolactonase: gnl_1.
  D-Gluconic acid <=> 6-Phospho-D-gluconate. ATP + D-Gluconic acid <=> ADP + 6-Phospho-D-gluconate (R01737, EC 2.7.1.12). Catalysed by gluconokinase: idnK_1 (NCTC8284_03067), idnK_2 (NCTC8284_03068).
  O-Phospho-L-serine <=> L-Cysteine. O-Phospho-L-serine + Hydrogen sulfide <=> L-Cysteine + Orthophosphate (R07274, EC 2.5.1.47). Catalysed by cysteine synthase: cysK_1.
  Thiamine <=> 5-(2-Hydroxyethyl)-4-methylthiazole + 4-Amino-5-hydroxymethyl-2-methylpyrimidine. Thiamine + H2O <=> 4-Amino-5-hydroxymethyl-2-methylpyrimidine + 5-(2-Hydroxyethyl)-4-methylthiazole + H+ (R02133, EC 3.5.99.2). Catalysed by thiaminase (transcriptional activator TenA): tenA (NCTC8284_01798).
  4-Amino-5-aminomethyl-2-methylpyrimidine <=> 4-Amino-5-hydroxymethyl-2-methylpyrimidine. 4-Amino-5-aminomethyl-2-methylpyrimidine + H2O <=> 4-Amino-5-hydroxymethyl-2-methylpyrimidine + Ammonia (R09993, EC 3.5.99.2). Catalysed by thiaminase (transcriptional activator TenA): tenA.
  Thymidine <=> dTMP. ATP + Thymidine <=> ADP + dTMP (R01567, EC 2.7.1.21). Catalysed by thymidine kinase: tdk (NCTC8284_03790).
  dTTP <=> dTMP. dTTP + H2O <=> dTMP + Diphosphate (R11323, EC 3.6.1.9). Catalysed by nucleoside triphosphate diphosphatase: mazG_1.
  Thymidine <=> dTMP. dTMP + H2O <=> Thymidine + Orthophosphate (R01569, EC 3.1.3.5, 3.1.3.89). Catalysed by 5'/3'-nucleotidase: surE; 5'-deoxynucleotidase: yfbR_1; 5'-nucleotidase / UDP-sugar diphosphatase: ushA_1.
  7,8-Diaminononanoate <=> 8-Amino-7-(carboxyamino)nonanoate. 7,8-Diaminononanoate + CO2 <=> 8-Amino-7-(carboxyamino)nonanoate (R12933, EC 6.3.3.3). Catalysed by dethiobiotin synthetase: bioD2_2.
  Biotin <=> Biotinyl-5'-AMP. ATP + Biotin <=> Diphosphate + Biotinyl-5'-AMP (R01074, EC 6.3.4.15). Catalysed by BirA family transcriptional regulator, biotin operon repressor / biotin---[acetyl-CoA-carboxylase] ligase: birA_1 (NCTC8284_01495).
  Biotinyl-5'-AMP <=> Holo-[carboxylase]. Biotinyl-5'-AMP + Apo-[carboxylase] <=> AMP + Holo-[carboxylase] (R05145, EC 6.3.4.15). Catalysed by BirA family transcriptional regulator, biotin operon repressor / biotin---[acetyl-CoA-carboxylase] ligase: birA_1.
  Urea <=> HCO3-. Urea + 2 H2O <=> HCO3- + 2 Ammonia (R13420, EC 3.5.1.5). Catalysed by urease subunit alpha: ureC (NCTC8284_02246); urease subunit beta: ureB_1 (NCTC8284_02244); urease subunit gamma: ureA (NCTC8284_02243).
  HCO3- <=> CO2. HCO3- + H+ <=> CO2 + H2O (R10092, EC 4.2.1.1). Catalysed by carbonic anhydrase: can_1 (NCTC8284_02056).
  Tetrahydrobiopterin <=> 7,8-Dihydrobiopterin. Tetrahydrobiopterin + NADP+ <=> 7,8-Dihydrobiopterin + NADPH + H+ (R11765, EC 1.5.1.3). Catalysed by dihydrofolate reductase: folA.
  L-Ornithine <=> L-Proline. L-Ornithine <=> L-Proline + Ammonia (R00671, EC 4.3.1.12). Catalysed by ornithine cyclodeaminase: NCTC8284_02732.
  N-Acetylneuraminate <=> N-Acetyl-D-mannosamine. N-Acetylneuraminate <=> N-Acetyl-D-mannosamine + Pyruvate (R01811, EC 4.1.3.3). Catalysed by N-acetylneuraminate lyase: nanA (NCTC8284_03395).
  Galactosylceramide <=> GM4. Galactosylceramide + N-Acetylneuraminate <=> GM4 + H2O (R04018, EC 3.2.1.18). Catalysed by sialidase-1: nanB_1 (NCTC8284_00002).
  Trimethylamine <=> Trimethylamine N-oxide. Trimethylamine + 2 Ferricytochrome c + H2O <=> Trimethylamine N-oxide + 2 Ferrocytochrome c + 2 H+ (R02560, EC 1.7.2.3). Catalysed by trimethylamine-N-oxide reductase (cytochrome c): torZ_1 (NCTC8284_01623).
  Molybdoenzyme molybdenum cofactor <=> Guanylyl molybdenum cofactor. Molybdoenzyme molybdenum cofactor + GTP <=> Guanylyl molybdenum cofactor + Diphosphate (R11581, EC 2.7.7.77). Catalysed by molybdenum cofactor guanylyltransferase: mobA (NCTC8284_00469).
  5-Oxoproline <=> L-Glutamate. ATP + 5-Oxoproline + 2 H2O <=> ADP + Orthophosphate + L-Glutamate (R00251, EC 3.5.2.9). Catalysed by 5-oxoprolinase (ATP-hydrolysing) subunit A: NCTC8284_01996; 5-oxoprolinase (ATP-hydrolysing) subunit B: kipI (NCTC8284_01998); 5-oxoprolinase (ATP-hydrolysing) subunit C: NCTC8284_01997.
  Propanoate <=> Propanoyl phosphate. ATP + Propanoate <=> ADP + Propanoyl phosphate (R01353, EC 2.7.2.1). Catalysed by acetate kinase: ackA.
  D-Tagatose 6-phosphate <=> D-Tagatose 1,6-bisphosphate. D-Tagatose 6-phosphate + ATP <=> D-Tagatose 1,6-bisphosphate + ADP (R03236, EC 2.7.1.11). Catalysed by 6-phosphofructokinase 1: pfkA.
  D-Tagatose 6-phosphate <=> D-Tagatose 1,6-bisphosphate. CTP + D-Tagatose 6-phosphate <=> CDP + D-Tagatose 1,6-bisphosphate (R03237, EC 2.7.1.11). Catalysed by 6-phosphofructokinase 1: pfkA.
  D-Tagatose 6-phosphate <=> D-Tagatose 1,6-bisphosphate. UTP + D-Tagatose 6-phosphate <=> UDP + D-Tagatose 1,6-bisphosphate (R03238, EC 2.7.1.11). Catalysed by 6-phosphofructokinase 1: pfkA.
  D-Tagatose 6-phosphate <=> D-Tagatose 1,6-bisphosphate. ITP + D-Tagatose 6-phosphate <=> IDP + D-Tagatose 1,6-bisphosphate (R03239, EC 2.7.1.11). Catalysed by 6-phosphofructokinase 1: pfkA.
  myo-Inositol 4-phosphate <=> myo-Inositol. myo-Inositol 4-phosphate + H2O <=> myo-Inositol + Orthophosphate (R01186, EC 3.1.3.25). Catalysed by myo-inositol-1(or 4)-monophosphatase: suhB.
  4-Aminobutyraldehyde <=> 4-Aminobutanoate. 4-Aminobutyraldehyde + NADP+ + H2O <=> 4-Aminobutanoate + NADPH + H+ (R01986, EC 1.2.1.3). Catalysed by aldehyde dehydrogenase (NAD+): hpcC_2.
  4-Aminobutyraldehyde <=> 4-Aminobutanoate. 4-Aminobutyraldehyde + NAD+ + H2O <=> 4-Aminobutanoate + NADH + H+ (R02549, EC 1.2.1.3). Catalysed by aldehyde dehydrogenase (NAD+): hpcC_2.
  3'-Phosphoadenylyl sulfate <=> Adenylyl sulfate. 3'-Phosphoadenylyl sulfate + H2O <=> Adenylyl sulfate + Orthophosphate (R00508, EC 3.1.3.7). Catalysed by 3'(2'), 5'-bisphosphate nucleotidase: cysQ_1 (NCTC8284_00013).
  Lactose <=> alpha-D-Glucose + D-Galactose. Lactose + H2O <=> alpha-D-Glucose + D-Galactose (R01678, EC 3.2.1.23). Catalysed by beta-galactosidase: lacZ_1 (NCTC8284_02885).
  sn-Glycerol 3-phosphate <=> Glycerone phosphate. sn-Glycerol 3-phosphate + NAD+ <=> Glycerone phosphate + NADH + H+ (R00842, EC 1.1.1.94). Catalysed by glycerol-3-phosphate dehydrogenase (NAD(P)+): gpsA_2 (NCTC8284_00133).
  sn-Glycerol 3-phosphate <=> Glycerone phosphate. sn-Glycerol 3-phosphate + NADP+ <=> Glycerone phosphate + NADPH + H+ (R00844, EC 1.1.1.94). Catalysed by glycerol-3-phosphate dehydrogenase (NAD(P)+): gpsA_2.
  sn-Glycerol 3-phosphate <=> Glycerone phosphate. sn-Glycerol 3-phosphate + FAD <=> Glycerone phosphate + FADH2 (R00848, EC 1.1.5.3). Catalysed by glycerol-3-phosphate dehydrogenase subunit B: glpB_1 (NCTC8284_00032).
  sn-Glycerol 3-phosphate <=> 1-Acyl-sn-glycerol 3-phosphate. Acyl phosphate + sn-Glycerol 3-phosphate <=> 1-Acyl-sn-glycerol 3-phosphate + Orthophosphate (R12241, EC 2.3.1.275). Catalysed by acyl phosphate:glycerol-3-phosphate acyltransferase: plsY (NCTC8284_01003).
  1,2-Diacyl-sn-glycerol <=> Phosphatidate. ATP + 1,2-Diacyl-sn-glycerol <=> ADP + Phosphatidate (R02240, EC 2.7.1.107). Catalysed by diacylglycerol kinase (ATP): dgkA (NCTC8284_00704).
  N-Acetyl-D-glucosamine 6-phosphate <=> N-Acetyl-D-mannosamine 6-phosphate (R02087, EC 5.1.3.9). Catalysed by N-acylglucosamine-6-phosphate 2-epimerase: nanE (NCTC8284_03399).
  N-Acetyl-D-glucosamine 6-phosphate <=> N-Acetylmuramic acid 6-phosphate. (R)-Lactate + N-Acetyl-D-glucosamine 6-phosphate <=> N-Acetylmuramic acid 6-phosphate + H2O (R08555, EC 4.2.1.126). Catalysed by N-acetylmuramic acid 6-phosphate etherase: murQ_3 (NCTC8284_00747).
  CDP-diacylglycerol <=> Phosphatidylglycerophosphate. CDP-diacylglycerol + sn-Glycerol 3-phosphate <=> CMP + Phosphatidylglycerophosphate (R01801, EC 2.7.8.5). Catalysed by CDP-diacylglycerol---glycerol-3-phosphate 3-phosphatidyltransferase: pgsA_1 (NCTC8284_02962), pgsA_2 (NCTC8284_02963).
  Phosphatidylglycerophosphate <=> Phosphatidylglycerol. Phosphatidylglycerophosphate + H2O <=> Phosphatidylglycerol + Orthophosphate (R02029, EC 3.1.3.27). Catalysed by phosphatidylglycerophosphatase A: pgpA (NCTC8284_02005); phosphatidylglycerophosphatase B: pgpB (NCTC8284_03284).
  Cardiolipin <=> Phosphatidylglycerol. 2 Phosphatidylglycerol <=> Cardiolipin + Glycerol (R07390, EC 2.7.8.-). Catalysed by cardiolipin synthase A/B: ymdC_1 (NCTC8284_02542).
  D-Glucose 6-phosphate <=> D-Fructose 6-phosphate (R00771, EC 5.3.1.9). Catalysed by glucose-6-phosphate isomerase: pgi.
  Lactosylceramide <=> Glucosylceramide. Lactosylceramide + H2O <=> Glucosylceramide + D-Galactose (R03355, EC 3.2.1.23). Catalysed by beta-galactosidase: lacZ_1.
  Glutathione <=> Cys-Gly. Glutathione + H2O <=> Cys-Gly + L-Glutamate (R00494, EC 3.4.19.13). Catalysed by gamma-glutamyltranspeptidase / glutathione hydrolase: ggt_1 (NCTC8284_00227).
  Cys-Gly <=> Glycine + L-Cysteine. Cys-Gly + H2O <=> L-Cysteine + Glycine (R00899, EC 3.4.13.-). Catalysed by dipeptidase D: pepD_2 (NCTC8284_00366).
  Glutathione <=> (5-L-Glutamyl)-L-amino acid. Glutathione + L-Amino acid <=> Cys-Gly + (5-L-Glutamyl)-L-amino acid (R01262, EC 2.3.2.2). Catalysed by gamma-glutamyltranspeptidase / glutathione hydrolase: ggt_1.
  R-S-Glutathione <=> R-S-Cysteinylglycine. R-S-Glutathione + H2O <=> R-S-Cysteinylglycine + L-Glutamate (R03916, EC 2.3.2.2). Catalysed by gamma-glutamyltranspeptidase / glutathione hydrolase: ggt_1.
  R-S-Cysteinylglycine <=> S-Substituted L-cysteine. R-S-Cysteinylglycine + H2O <=> S-Substituted L-cysteine + Glycine (R04951, EC 3.4.13.-). Catalysed by dipeptidase D: pepD_2.
  Glutathione disulfide <=> Glutathione. 2 Glutathione + NADP+ <=> Glutathione disulfide + NADPH + H+ (R00115, EC 1.8.1.7). Catalysed by glutathione reductase (NADPH): gor_2 (NCTC8284_00741).
  Glutathione disulfide <=> Glutathione. 2 Glutathione + ROOH <=> Glutathione disulfide + H2O + ROH (R12578, EC 1.11.1.27). Catalysed by glutathione-dependent peroxiredoxin: NCTC8284_00497.
  L-Fucose <=> L-Fuculose (R03163, EC 5.3.1.25, 5.3.1.3). Catalysed by L-fucose/D-arabinose isomerase: fucI_1 (NCTC8284_00976).
  L-Fuculose <=> L-Fuculose 1-phosphate. ATP + L-Fuculose <=> ADP + L-Fuculose 1-phosphate (R03241, EC 2.7.1.51). Catalysed by L-fuculokinase: lsrK (NCTC8284_00978).
  L-Fuculose 1-phosphate <=> Glycerone phosphate. L-Fuculose 1-phosphate <=> Glycerone phosphate + (S)-Lactaldehyde (R02262, EC 4.1.2.17). Catalysed by L-fuculose-phosphate aldolase: fucA.
  Pyridoxal <=> Pyridoxal phosphate. Pyridoxal phosphate + H2O <=> Pyridoxal + Orthophosphate (R00173, EC 3.1.3.74). Catalysed by pyridoxal phosphatase: ybhA_1 (NCTC8284_01622).
  4-Hydroxy-2-oxoglutarate <=> Glyoxylate. 4-Hydroxy-2-oxoglutarate <=> Pyruvate + Glyoxylate (R00470, EC 4.1.3.42). Catalysed by 2-dehydro-3-deoxyphosphogluconate aldolase / (4S)-4-hydroxy-2-oxoglutarate aldolase: eda2.
  L-Asparagine <=> L-Aspartate. ATP + L-Aspartate + Ammonia <=> AMP + Diphosphate + L-Asparagine (R00483, EC 6.3.1.1). Catalysed by aspartate--ammonia ligase: asnA (NCTC8284_03973).
  L-Asparagine <=> L-Aspartate. L-Asparagine + H2O <=> L-Aspartate + Ammonia (R00485, EC 3.5.1.1). Catalysed by L-asparaginase: ansB_1 (NCTC8284_00136), ansB_2 (NCTC8284_00137).
  ITP <=> IMP. ITP + H2O <=> IMP + Diphosphate (R00720, EC 3.6.1.66). Catalysed by XTP/dITP diphosphohydrolase: NCTC8284_03495; nucleoside triphosphate diphosphatase: mazG_1.
  D-Ribose <=> D-Ribose 5-phosphate. ATP + D-Ribose <=> ADP + D-Ribose 5-phosphate (R01051, EC 2.7.1.15). Catalysed by ribokinase: rbsK_1 (NCTC8284_00189).
  D-Xylose <=> D-Xylulose (R01432, EC 5.3.1.5). Catalysed by xylose isomerase: xylA.
  Deoxycytidine <=> dCMP. dCMP + H2O <=> Deoxycytidine + Orthophosphate (R01664, EC 3.1.3.5, 3.1.3.89). Catalysed by 5'/3'-nucleotidase: surE; 5'-deoxynucleotidase: yfbR_1; 5'-nucleotidase / UDP-sugar diphosphatase: ushA_1.
  Butanoic acid <=> Butanoyl-CoA. Butanoyl-CoA + Acetate <=> Butanoic acid + Acetyl-CoA (R01179, EC 2.8.3.8). Catalysed by acetate CoA/acetoacetate CoA-transferase alpha subunit: atoD; acetate CoA/acetoacetate CoA-transferase beta subunit: atoA_1.
  Pyridoxal <=> Pyridoxamine. Pyridoxamine + H2O + Oxygen <=> Pyridoxal + Ammonia + Hydrogen peroxide (R01710, EC 1.4.3.5). Catalysed by pyridoxamine 5'-phosphate oxidase: pdxH.
  Pyridoxal <=> Pyridoxine. Pyridoxine + Oxygen <=> Pyridoxal + Hydrogen peroxide (R01711, EC 1.4.3.5). Catalysed by pyridoxamine 5'-phosphate oxidase: pdxH.
  (R)-S-Lactoylglutathione <=> (R)-Lactate. (R)-S-Lactoylglutathione + H2O <=> Glutathione + (R)-Lactate (R01736, EC 3.1.2.6). Catalysed by hydroxyacylglutathione hydrolase: NCTC8284_01646, gloB_2 (NCTC8284_03301).
  O-Acetyl-L-homoserine <=> L-Homoserine. Acetyl-CoA + L-Homoserine <=> CoA + O-Acetyl-L-homoserine (R01776, EC 2.3.1.31). Catalysed by homoserine O-acetyltransferase/O-succinyltransferase: metX_2.
  O-Acetyl-L-homoserine <=> L-Homocysteine. O-Acetyl-L-homoserine + Thiosulfate + Thioredoxin + H+ <=> L-Homocysteine + Sulfite + Thioredoxin disulfide + Acetate (R02026). Catalysed by cystathionine gamma-synthase: metB_2.
  Imidazole-4-acetaldehyde <=> Imidazole-4-acetate. Imidazole-4-acetaldehyde + NAD+ + H2O <=> Imidazole-4-acetate + NADH + H+ (R04065, EC 1.2.1.3). Catalysed by aldehyde dehydrogenase (NAD+): hpcC_2.
  Nicotinamide-beta-riboside <=> Nicotinamide. Nicotinamide-beta-riboside + Orthophosphate <=> Nicotinamide + alpha-D-Ribose 1-phosphate (R02294, EC 2.4.2.1). Catalysed by purine-nucleoside phosphorylase: deoD.
  Nicotinamide-beta-riboside <=> Nicotinamide D-ribonucleotide. Nicotinamide D-ribonucleotide + H2O <=> Nicotinamide-beta-riboside + Orthophosphate (R02323, EC 3.1.3.5). Catalysed by 5'/3'-nucleotidase: surE; 5'-nucleotidase / UDP-sugar diphosphatase: ushA_1.
  Nicotinamide D-ribonucleotide <=> NAD+. NAD+ + H2O <=> AMP + Nicotinamide D-ribonucleotide (R00103, EC 3.6.1.22, 3.6.1.9). Catalysed by NAD+ diphosphatase: nudC_1; nucleoside triphosphate diphosphatase: mazG_1.
  Nicotinamide D-ribonucleotide <=> NAD+. ATP + Nicotinamide D-ribonucleotide <=> Diphosphate + NAD+ (R00137, EC 2.7.7.1). Catalysed by HTH-type transcriptional regulator, transcriptional repressor of NAD biosynthesis genes: nadR_1.
  Nicotinamide D-ribonucleotide <=> Nicotinamide. Nicotinamide D-ribonucleotide + Diphosphate <=> Nicotinamide + 5-Phospho-alpha-D-ribose 1-diphosphate (R01271, EC 2.4.2.12). Catalysed by nicotinamide phosphoribosyltransferase: NCTC8284_02112.
  Nicotinamide-beta-riboside <=> Nicotinamide D-ribonucleotide. ATP + Nicotinamide-beta-riboside <=> ADP + Nicotinamide D-ribonucleotide (R02324, EC 2.7.1.22). Catalysed by HTH-type transcriptional regulator, transcriptional repressor of NAD biosynthesis genes: nadR_1.
  Deoxycytidine <=> Deoxyuridine. Deoxycytidine + H2O <=> Deoxyuridine + Ammonia (R02485, EC 3.5.4.5). Catalysed by cytidine deaminase: cdd.
  Deoxyuridine <=> dUMP. ATP + Deoxyuridine <=> ADP + dUMP (R02099, EC 2.7.1.21). Catalysed by thymidine kinase: tdk.
  Deoxyuridine <=> dUMP. dUMP + H2O <=> Deoxyuridine + Orthophosphate (R02102, EC 3.1.3.5, 3.1.3.89). Catalysed by 5'/3'-nucleotidase: surE; 5'-deoxynucleotidase: yfbR_1; 5'-nucleotidase / UDP-sugar diphosphatase: ushA_1.
  Deoxyuridine <=> Uracil. Deoxyuridine + Orthophosphate <=> Uracil + 2-Deoxy-D-ribose 1-phosphate (R02484, EC 2.4.2.3, 2.4.2.1). Catalysed by uridine phosphorylase: udp; purine-nucleoside phosphorylase: deoD.
  beta-D-Fructose 6-phosphate <=> alpha-D-Glucose 6-phosphate. alpha-D-Glucose 6-phosphate <=> beta-D-Fructose 6-phosphate (R02740, EC 5.3.1.9). Catalysed by glucose-6-phosphate isomerase: pgi.
  2-Deoxy-D-ribose 5-phosphate <=> D-Glyceraldehyde 3-phosphate. 2-Deoxy-D-ribose 5-phosphate <=> D-Glyceraldehyde 3-phosphate + Acetaldehyde (R01066, EC 4.1.2.4). Catalysed by deoxyribose-phosphate aldolase: deoC_1 (NCTC8284_00084), deoC_3 (NCTC8284_00564).
  2-Deoxy-D-ribose 5-phosphate <=> Deoxyribose. 2-Deoxy-D-ribose 5-phosphate + ADP <=> Deoxyribose + ATP (R02750, EC 2.7.1.15, 2.7.1.229). Catalysed by ribokinase: rbsK_1; deoxyribokinase: rbsK_3 (NCTC8284_00562).
  3-Oxoacyl-[acyl-carrier protein] <=> (3R)-3-Hydroxyacyl-[acyl-carrier protein]. (3R)-3-Hydroxyacyl-[acyl-carrier protein] + NADP+ <=> 3-Oxoacyl-[acyl-carrier protein] + NADPH + H+ (R02767, EC 1.1.1.100). Catalysed by 3-oxoacyl-[acyl-carrier protein] reductase: fabG_1.
  (3R)-3-Hydroxyacyl-[acyl-carrier protein] <=> trans-2,3-Dehydroacyl-[acyl-carrier protein]. (3R)-3-Hydroxyacyl-[acyl-carrier protein] <=> trans-2,3-Dehydroacyl-[acyl-carrier protein] + H2O (R10208, EC 4.2.1.59). Catalysed by 3-hydroxyacyl-[acyl-carrier protein] dehydratase / trans-2-decenoyl-[acyl-carrier protein] isomerase: fabA_1; 3-hydroxyacyl-[acyl-carrier-protein] dehydratase: fabZ.
  UDP-N-acetylmuramoyl-L-alanine <=> UDP-N-acetylmuramoyl-L-alanyl-D-glutamate. ATP + UDP-N-acetylmuramoyl-L-alanine + D-Glutamate <=> ADP + Orthophosphate + UDP-N-acetylmuramoyl-L-alanyl-D-glutamate (R02783, EC 6.3.2.9). Catalysed by UDP-N-acetylmuramoylalanine--D-glutamate ligase: murD (NCTC8284_03147).
  UDP-N-acetylmuramoyl-L-alanyl-gamma-D-glutamyl-L-lysine <=> UDPMurNAc(oyl-L-Ala-D-gamma-Glu-L-Lys-D-Ala-D-Ala). ATP + UDP-N-acetylmuramoyl-L-alanyl-gamma-D-glutamyl-L-lysine + D-Alanyl-D-alanine <=> ADP + Orthophosphate + UDPMurNAc(oyl-L-Ala-D-gamma-Glu-L-Lys-D-Ala-D-Ala) (R04573, EC 6.3.2.10). Catalysed by UDP-N-acetylmuramoyl-tripeptide--D-alanyl-D-alanine ligase: murF_2.
  UDPMurNAc(oyl-L-Ala-D-gamma-Glu-L-Lys-D-Ala-D-Ala) <=> MurAc(oyl-L-Ala-D-gamma-Glu-L-Lys-D-Ala-D-Ala)-diphospho-undecaprenol. UDPMurNAc(oyl-L-Ala-D-gamma-Glu-L-Lys-D-Ala-D-Ala) + di-trans,poly-cis-Undecaprenyl phosphate <=> UMP + MurAc(oyl-L-Ala-D-gamma-Glu-L-Lys-D-Ala-D-Ala)-diphospho-undecaprenol (R05629, EC 2.7.8.13). Catalysed by phospho-N-acetylmuramoyl-pentapeptide-transferase: mraY_2.
  MurAc(oyl-L-Ala-D-gamma-Glu-L-Lys-D-Ala-D-Ala)-diphospho-undecaprenol <=> Undecaprenyl-diphospho-N-acetylmuramoyl-(N-acetylglucosamine)-L-alanyl-gamma-D-glutamyl-L-lysyl-D-alanyl-D-alanine. MurAc(oyl-L-Ala-D-gamma-Glu-L-Lys-D-Ala-D-Ala)-diphospho-undecaprenol + UDP-N-acetyl-alpha-D-glucosamine <=> Undecaprenyl-diphospho-N-acetylmuramoyl-(N-acetylglucosamine)-L-alanyl-gamma-D-glutamyl-L-lysyl-D-alanyl-D-alanine + UDP (R05662, EC 2.4.1.227). Catalysed by UDP-N-acetylglucosamine--N-acetylmuramyl-(pentapeptide) pyrophosphoryl-undecaprenol N-acetylglucosamine transferase: murG_1.
  XTP <=> Xanthosine 5'-phosphate. XTP + H2O <=> Xanthosine 5'-phosphate + Diphosphate (R02720, EC 3.6.1.66). Catalysed by XTP/dITP diphosphohydrolase: NCTC8284_03495.
  UDP-N-acetylmuramoyl-L-alanine <=> UDP-N-acetylmuramate. ATP + UDP-N-acetylmuramate + L-Alanine <=> ADP + Orthophosphate + UDP-N-acetylmuramoyl-L-alanine (R03193, EC 6.3.2.8). Catalysed by UDP-N-acetylmuramate--alanine ligase: murC (NCTC8284_03142).
  O-Acetyl-L-homoserine <=> L-Cystathionine. O-Acetyl-L-homoserine + L-Cysteine <=> L-Cystathionine + Acetate (R03217, EC 2.5.1.48). Catalysed by cystathionine gamma-synthase: metB_2.
  4-Trimethylammoniobutanal <=> 4-Trimethylammoniobutanoate. 4-Trimethylammoniobutanal + NAD+ + H2O <=> 4-Trimethylammoniobutanoate + NADH + H+ (R03283, EC 1.2.1.3). Catalysed by aldehyde dehydrogenase (NAD+): hpcC_2.
  2',3'-Cyclic AMP <=> 3'-AMP. 2',3'-Cyclic AMP + H2O <=> 3'-AMP (R03537, EC 3.1.4.16). Catalysed by 2',3'-cyclic-nucleotide 2'-phosphodiesterase / 3'-nucleotidase: cpdB_1 (NCTC8284_00167).
  3'-AMP <=> Adenosine. 3'-AMP + H2O <=> Adenosine + Orthophosphate (R01562, EC 3.1.3.6). Catalysed by 2',3'-cyclic-nucleotide 2'-phosphodiesterase / 3'-nucleotidase: cpdB_1; 5'/3'-nucleotidase: surE.
  2',3'-Cyclic UMP <=> 3'-UMP. 2',3'-Cyclic UMP + H2O <=> 3'-UMP (R03538, EC 3.1.4.16). Catalysed by 2',3'-cyclic-nucleotide 2'-phosphodiesterase / 3'-nucleotidase: cpdB_1.
  3'-UMP <=> Uridine. 3'-UMP + H2O <=> Uridine + Orthophosphate (R01877, EC 3.1.3.6). Catalysed by 2',3'-cyclic-nucleotide 2'-phosphodiesterase / 3'-nucleotidase: cpdB_1; 5'/3'-nucleotidase: surE.
  Carbamate <=> Carbamoyl phosphate. ATP + Carbamate <=> ADP + Carbamoyl phosphate (R01395, EC 2.7.2.2). Catalysed by carbamate kinase: arcC1.
  Selenophosphoric acid <=> L-Selenocysteinyl-tRNA(Sec). L-Seryl-tRNA(Sec) + Selenophosphoric acid <=> L-Selenocysteinyl-tRNA(Sec) + Orthophosphate (R08219, EC 2.9.1.1). Catalysed by L-seryl-tRNA(Ser) seleniumtransferase: selA (NCTC8284_00508).
  Glutaminyl-tRNA <=> L-Glutamine. ATP + L-Glutamine + tRNA(Gln) <=> AMP + Diphosphate + Glutaminyl-tRNA (R03652, EC 6.1.1.18). Catalysed by glutaminyl-tRNA synthetase: glnS_2 (NCTC8284_01992).
  Phylloquinone <=> Phylloquinol. Phylloquinone + NADH + H+ <=> Phylloquinol + NAD+ (R03816, EC 1.6.5.2). Catalysed by NAD(P)H dehydrogenase (quinone): kefF.
  2',3'-Cyclic CMP <=> 3'-CMP. 2',3'-Cyclic CMP + H2O <=> 3'-CMP (R03929, EC 3.1.4.16). Catalysed by 2',3'-cyclic-nucleotide 2'-phosphodiesterase / 3'-nucleotidase: cpdB_1.
  3'-CMP <=> Cytidine. 3'-CMP + H2O <=> Cytidine + Orthophosphate (R02370, EC 3.1.3.6). Catalysed by 2',3'-cyclic-nucleotide 2'-phosphodiesterase / 3'-nucleotidase: cpdB_1; 5'/3'-nucleotidase: surE.
  GM3 <=> Lactosylceramide. Lactosylceramide + N-Acetylneuraminate <=> GM3 + H2O (R03491, EC 3.2.1.18). Catalysed by sialidase-1: nanB_1.
  5-Hydroxyindoleacetaldehyde <=> 5-Hydroxyindoleacetate. 5-Hydroxyindoleacetaldehyde + NAD+ + H2O <=> 5-Hydroxyindoleacetate + H+ + NADH (R04903, EC 1.2.1.3). Catalysed by aldehyde dehydrogenase (NAD+): hpcC_2.
  L-Selenocysteine <=> L-Selenocystathionine. O-Phosphorylhomoserine + L-Selenocysteine <=> L-Selenocystathionine + Orthophosphate (R04944, EC 2.5.1.48). Catalysed by cystathionine gamma-synthase: metB_2.
  Selenohomocysteine <=> L-Selenomethionine. Selenohomocysteine + 5-Methyltetrahydropteroyltri-L-glutamate <=> L-Selenomethionine + Tetrahydropteroyltri-L-glutamate (R09365, EC 2.1.1.13). Catalysed by 5-methyltetrahydrofolate--homocysteine methyltransferase: metH_1, metH_2.
  L-Selenocysteine <=> L-Selenocystathionine. O-Succinyl-L-homoserine + L-Selenocysteine <=> L-Selenocystathionine + Succinate (R04946, EC 2.5.1.48). Catalysed by cystathionine gamma-synthase: metB_2.
  2',3'-Cyclic GMP <=> Guanosine 3'-phosphate. 2',3'-Cyclic GMP + H2O <=> Guanosine 3'-phosphate (R05135, EC 3.1.4.16). Catalysed by 2',3'-cyclic-nucleotide 2'-phosphodiesterase / 3'-nucleotidase: cpdB_1.
  Guanosine 3'-phosphate <=> Guanosine. Guanosine 3'-phosphate + H2O <=> Guanosine + Orthophosphate (R02148, EC 3.1.3.6). Catalysed by 2',3'-cyclic-nucleotide 2'-phosphodiesterase / 3'-nucleotidase: cpdB_1; 5'/3'-nucleotidase: surE.
  trans-3-Chloroacrylic acid <=> trans-3-Chloroallyl aldehyde. trans-3-Chloroallyl aldehyde + H2O <=> trans-3-Chloroacrylic acid + 2 H+ (R05237, EC 1.2.1.3). Catalysed by aldehyde dehydrogenase (NAD+): hpcC_2.
  cis-3-Chloroacrylic acid <=> cis-3-Chloroallyl aldehyde. cis-3-Chloroallyl aldehyde + H2O <=> cis-3-Chloroacrylic acid + 2 H+ (R05238, EC 1.2.1.3). Catalysed by aldehyde dehydrogenase (NAD+): hpcC_2.
  Chloroacetic acid <=> Chloroacetaldehyde. Chloroacetaldehyde + NAD+ + H2O <=> Chloroacetic acid + NADH + H+ (R05286, EC 1.2.1.3). Catalysed by aldehyde dehydrogenase (NAD+): hpcC_2.
  1D-chiro-Inositol <=> 1-Keto-D-chiro-inositol. 1D-chiro-Inositol + NAD+ <=> 1-Keto-D-chiro-inositol + NADH + H+ (R09951, EC 1.1.1.369). Catalysed by myo-inositol 2-dehydrogenase / D-chiro-inositol 1-dehydrogenase: ydgJ.
  Maltose 6'-phosphate <=> Maltose. Maltose 6'-phosphate + H2O <=> Maltose + Orthophosphate (R10486, EC 3.1.3.90). Catalysed by maltose 6'-phosphate phosphatase: NCTC8284_02379.
  Propan-2-ol <=> Acetone. Propan-2-ol + NAD+ <=> Acetone + NADH + H+ (R10703, EC 1.1.1.-). Catalysed by alcohol dehydrogenase: gutB_1 (NCTC8284_02729), gutB_2 (NCTC8284_02730).
  L-Allothreonine <=> L-2-Amino-3-oxobutanoic acid. L-Allothreonine + NADP+ <=> L-2-Amino-3-oxobutanoic acid + NADPH + H+ (R10851, EC 1.1.1.381). Catalysed by 3-hydroxy acid dehydrogenase / malonic semialdehyde reductase: ydfG.
  (S)-2-Aminobutanoate <=> 2-Oxobutanoate. (S)-2-Aminobutanoate + 2-Oxoglutarate <=> 2-Oxobutanoate + L-Glutamate (R10991, EC 2.6.1.42). Catalysed by branched-chain amino acid aminotransferase: ilvE_1.
  H. pylori KDO2-lipid IVA <=> Stearoyl-KDO2-lipid IVA. Octadecanoyl-[acyl-carrier protein] + H. pylori KDO2-lipid IVA <=> Stearoyl-KDO2-lipid IVA + Acyl-carrier protein (R12193, EC 2.3.1.-). Catalysed by Kdo2-lipid IVA lauroyltransferase/acyltransferase: htrB.
  Acyl-[acyl-carrier protein] <=> Acyl phosphate. Acyl-[acyl-carrier protein] + Orthophosphate <=> Acyl phosphate + Acyl-carrier protein (R12240, EC 2.3.1.274). Catalysed by phosphate acyltransferase: plsX_2 (NCTC8284_01057).
  Acyl-[acyl-carrier protein] + Malonyl-[acyl-carrier protein] <=> 3-Oxoacyl-[acyl-carrier protein] + CO2 + Acyl-carrier protein (R02768, EC 2.3.1.41). Catalysed by 3-oxoacyl-[acyl-carrier-protein] synthase I: fabB.

Other genes on the map:
  atpF (NCTC8284_00245): ATP synthase subunit b [K02109]
  atpE (NCTC8284_00244): ATP synthase subunit C [K02110]
  atpA (NCTC8284_00248): ATP synthase subunit alpha [K02111; EC 7.1.2.2, 7.2.2.1]
  atpD (NCTC8284_00250): ATP synthase subunit beta [K02112; EC 7.1.2.2, 7.2.2.1]
  atpH_2 (NCTC8284_00247): ATP synthase subunit delta [K02113]
  atpC (NCTC8284_00251): ATP synthase subunit epsilon [K02114]
  atpG (NCTC8284_00249): ATP synthase subunit gamma [K02115]
  nagB (NCTC8284_03394): glucosamine-6-phosphate deaminase [K02564; EC 3.5.99.6]
  rfaF_1 (NCTC8284_00078): ADP-heptose--LPS heptosyltransferase [K02843; EC 2.4.99.24]
  rfaL (NCTC8284_00771): O-antigen ligase [K02847; EC 2.4.99.26]
  ftsI_2 (NCTC8284_03156): peptidoglycan synthase FtsI [K03587; EC 3.4.16.4]
  mtgA_2 (NCTC8284_01239): monofunctional biosynthetic peptidoglycan transglycosylase [K03814; EC 2.4.99.28]
  ndh_2 (NCTC8284_01017): NADH dehydrogenase [K03885; EC 1.6.5.9]
  mrcB_2 (NCTC8284_02940): penicillin-binding protein 1B [K05365; EC 2.4.99.28, 3.4.16.4]
  mrcA (NCTC8284_00069): penicillin-binding protein 1A [K05366; EC 2.4.99.28, 3.4.16.4]
  mrdA_2 (NCTC8284_01098): penicillin-binding protein 2 [K05515; EC 3.4.16.4]
  dacA (NCTC8284_01101): D-alanyl-D-alanine carboxypeptidase [K07258; EC 3.4.16.4]
  dacB_1 (NCTC8284_02201): D-alanyl-D-alanine carboxypeptidase [K07259; EC 3.4.16.4, 3.4.21.-]
  torY (NCTC8284_01625): cytochrome c-type protein TorY [K07821]

Modules complete in this genome:
  Valine/isoleucine biosynthesis, pyruvate => valine / 2-oxobutanoate => isoleucine (M00019)
  Serine biosynthesis, glycerate-3P => serine (M00020)
  Cysteine biosynthesis, serine => cysteine (M00021)
  Tryptophan biosynthesis, chorismate => tryptophan (M00023)
  Riboflavin biosynthesis, plants and bacteria, GTP => riboflavin/FMN/FAD (M00125)
  Tetrahydrofolate biosynthesis, GTP => THF (M00126)
  Fumarate reductase, prokaryotes (M00150)
  Histidine biosynthesis, PRPP => histidine (M00026)
  beta-Oxidation, acyl-CoA synthesis (M00086)
  CMP-KDO biosynthesis, ribulose-5P => CMP-KDO (M00063)
  Glycolysis, core module involving three-carbon compounds (M00002)
  Gluconeogenesis, oxaloacetate => fructose-6P (M00003)
  Pentose phosphate pathway (Pentose phosphate cycle) (M00004)
  PRPP biosynthesis, ribose-5P => PRPP (M00005)
  Pentose phosphate pathway, oxidative phase, glucose-6P => ribulose-5P (M00006)
  Pentose phosphate pathway, non-oxidative phase, fructose-6P => ribose-5P (M00007)
  Proline biosynthesis, glutamate => proline (M00015)
  Threonine biosynthesis, aspartate => homoserine => threonine (M00018)
  Biotin biosynthesis, pimeloyl-ACP/CoA => biotin (M00123)
  UDP-Gal biosynthesis, Gal => UDP-Gal (M00554)
  Leucine biosynthesis, 2-oxoisovalerate => 2-oxoisocaproate (M00432)
  CAM (Crassulacean acid metabolism), dark (M00168)
  Pyruvate oxidation, pyruvate => acetyl-CoA (M00307)
  Phosphatidylethanolamine (PE) biosynthesis, PA => PS => PE (M00093)
  Arginine biosynthesis, ornithine => arginine (M00844)
  Lipoic acid biosynthesis, plants and bacteria, octanoyl-ACP => dihydrolipoyl-E2/H (M00881)
  Thiamine salvage pathway, HMP/HET => TMP (M00899)
  PreQ1 biosynthesis, GTP => 7-Aminomethyl-7-deazaguanine (M00988)
